Gut microbiome atlas model msp_0022: Cyanoamino acid metabolism
Organism: Bacteroides finegoldii (metagenomic species pangenome msp_0022)
7 reactions.
The model file names no subsystems; reactions are grouped by the subsystem or pathway that their identifiers have in BiGG, VMH, KEGG or MetaCyc, so a group may be only a fragment of its pathway.

- L-Asparagine -> H2O + L-3-Cyanoalanine in the cytosol. L-Asparagine hydro-lyase (EC 4.2.1.65), no gene assigned.
- 2 H2O + L-3-Cyanoalanine <-> NH3 + L-Aspartate in the cytosol. 3-Cyano-L-alanine aminohydrolase (EC 3.5.5.4), no gene assigned.
- NH3 + L-Glutamate -> 2 H2O + H+ + 4-Amino-4-cyanobutanoic acid in the cytosol. gamma-Amino-gamma-cyanobutanoate aminohydrolase (EC 3.5.5.1), no gene assigned.
- H2O + (R)-Amygdalin -> D-Glucose + (R)-Prunasin in the cytosol. amygdalin beta-glucosidase (EC 3.2.1.117), no gene assigned.
- H2O + (R)-Prunasin -> D-Glucose + Mandelonitrile in the cytosol. (R)-Prunasin beta-D-glucohydrolase (EC 3.2.1.118), no gene assigned.
- NH3 + Alanine -> 2 H2O + H+ + alpha-Aminopropiononitrile in the cytosol. alpha-Aminopropiononitrile aminohydrolase (EC 3.5.5.1), no gene assigned.
- NH3 + L-Alanine -> 2 H2O + H+ + alpha-Aminopropiononitrile in the cytosol. nitrilase (EC 3.5.5.1), no gene assigned.